Polycyclic aromatic hydrocarbon degradation in Clostridium phytofermentans (strain ATCC 700394 / DSM 18823 / ISDg)
Subsystem of Path2Models BMID000000141295, a genome-scale metabolic model of Clostridium phytofermentans (strain ATCC 700394 / DSM 18823 / ISDg). It holds 3 reactions and 1 gene.
The model assigns no subsystems; reactions are grouped by the KEGG pathway of their KEGG reaction, so a group may be only a fragment of its pathway. Arrows are two-way because the pipeline did not curate directions.

reaction | equation | compartment | EC | gene rule | PMID
R05657 | 1-phenanthrol + CH3-R <-> L-argininium(1+) + 1-methoxyphenanthrene | intracellular | 2.1.1.- | Cphy_1654 | -
R09180 | CH3-R + 1-Hydroxy-6-methoxypyrene <-> 1,6-Dimethoxypyrene + L-argininium(1+) | intracellular | 2.1.1.- | Cphy_1654 | -
R09177 | H(+) + S-adenosyl-L-homocysteine + 1-Methoxypyrene <-> S-adenosyl-L-methionine + 1-Hydroxypyrene | intracellular | 2.1.1.- | Cphy_1654 | -